Pyruvate metabolism in Rothia dentocariosa
Subsystem of 2047.689 (emmamglass/PATHGENN), a genome-scale metabolic model of Rothia dentocariosa. It holds 9 reactions and 12 genes.
The model file names no subsystems; reactions are grouped by the subsystem or pathway that their identifiers have in BiGG, VMH, KEGG or MetaCyc, so a group may be only a fragment of its pathway.
The model names genes by KEGG entries, such as toc:Toce_1362. These are probably homologs, not this organism's own genes.

reaction | equation | compartment | EC | gene rule | PMID
rxn33079_c: Glyoxalase Ii | (R)-S-Lactoylglutathione + H2O ⇌ GSH + D-Lactate + H+ | cytosol | 3.1.2.6 | toc:Toce_1362 or plv:ERIC2_c19000 or xne:XNC1_3707 | -
rxn38132_c: (R)-S-Lactoylglutathione methylglyoxal-lyase (isomerizing) | (R)-S-Lactoylglutathione ⇌ 2-Oxopropanal + GSH | cytosol | 4.4.1.5 | bme:BMEI0164 or bme:BMEII0415 or fte:Fluta_2623 | -
rxn35452_c: L-Lactate Dehydrogenase (Ferricytochrome) | L-Lactate + 2 Cytochrome c3+ ⇌ Pyruvate + 2 H+ + 2 Cytochrome c2+ | cytosol | 1.1.2.3 | rdn:HMPREF0733_11294 | -
rxn01667_c: NTP:pyruvate O2-phosphotransferase | NTP + Pyruvate ⇌ NDP + Phosphoenolpyruvate + H+ | cytosol | 2.7.1.40 | rdn:HMPREF0733_11827 | -
rxn33266_c: ATP:pyruvate, water phosphotransferase | H2O + ATP + Pyruvate → Phosphate + AMP + Phosphoenolpyruvate + 3 H+ | cytosol | 2.7.9.2 | bsu:BSU35190 | -
rxn00935_c: (S)-Malate:(acceptor) oxidoreductase | L-Malate + FAD ⇌ Oxaloacetate + FADH2 | cytosol | 1.1.5.4 | rdn:HMPREF0733_12206 | -
rxn34196_c: Acylphosphatase | H2O + Acetylphosphate → Phosphate + Acetate + H+ | cytosol | 3.6.1.7 | rdn:HMPREF0733_11146 | -
rxn32413_c: ATP:acetate adenylyltransferase | ATP + Acetate → Acetyl adenylate + PPi | cytosol | 6.2.1.1 | rdn:HMPREF0733_11149 | -
rxn33484_c: Acetyl Adenylate:Coa Acetyltransferase | CoA + Acetyl adenylate ⇌ AMP + Acetyl-CoA + H+ | cytosol | 6.2.1.1 | rdn:HMPREF0733_11149 | -

Genes: rdn:HMPREF0733_11827, toc:Toce_1362, plv:ERIC2_c19000, xne:XNC1_3707, rdn:HMPREF0733_11294, bme:BMEI0164, bme:BMEII0415, fte:Fluta_2623, rdn:HMPREF0733_12206, bsu:BSU35190, rdn:HMPREF0733_11149, rdn:HMPREF0733_11146